pyruvate decarboxylation to acetyl CoA in an organism or community that the file does not name
Subsystem of bin.2 (chinnyy/Gapseq_sponge_MAGs), a genome-scale metabolic model of an organism or community that the file does not name. It holds 8 reactions and 5 genes.

- Pyruvate + H+ + TPP => CO2 + 2-Hydroxyethyl-ThPP in the cytosol. pyruvate:thiamin diphosphate acetaldehydetransferase (decarboxylating) (EC 2.2.1.6, 4.1.3.18), encoded by contig_16_1102198_1103424 and contig_16_2005801_2007417.
- Pyruvate + NAD + CoA => CO2 + NADH + Acetyl-CoA in the cytosol. pyruvate:NAD+ 2-oxidoreductase (CoA-acetylating) (EC 1.8.1.4, 1.6.4.3), encoded by contig_16_1815521_1816879.
- NAD + Glycine + Tetrahydrofolate => CO2 + NADH + NH3 + 5-10-Methylenetetrahydrofolate in the cytosol. glycine synthase (EC 1.8.1.4, 1.6.4.3), encoded by contig_16_1815521_1816879.
- NAD + Dihydrolipoamide <=> H+ + NADH + Lipoamide in the cytosol. Dihydrolipoamide:NAD+ oxidoreductase (EC 1.8.1.4, 1.6.4.3), encoded by contig_16_1815521_1816879.
- H+ + NAD + CoA + 2-Oxoadipate => CO2 + NADH + Glutaryl-CoA in the cytosol. 2-oxoadipate dehydrogenase complex (EC 1.2.4.2), encoded by contig_16_428853_430862 or contig_16_1815521_1816879 or contig_16_402854_403759.
- NAD + Dihydrolipolprotein <=> H+ + NADH + Lipoylprotein in the cytosol. dihydrolipoylprotein:NAD+ oxidoreductase (EC 1.8.1.4, 1.6.4.3), encoded by contig_16_1815521_1816879.
- NAD + 2-Oxoglutarate + CoA => CO2 + NADH + Succinyl-CoA in the cytosol. 2-Oxoglutarate dehydrogenase complex (EC 1.2.4.2), encoded by contig_16_428853_430862 or contig_16_1815521_1816879 or contig_16_402854_403759.
- NAD + Dihydrolipoamide-E <=> H+ + NADH + Enzyme N6-(lipoyl)lysine in the cytosol. enzyme N6-(dihydrolipoyl)lysine:NAD+ oxidoreductase (EC 1.8.1.4, 1.6.4.3), encoded by contig_16_1815521_1816879.